Path2Models BMID000000140489: Aminobenzoate degradation
Organism: Cyclobacterium marinum (strain ATCC 25205 / DSM 745)
8 reactions and 17 genes.
The model assigns no subsystems; reactions are grouped by the KEGG pathway of their KEGG reaction, so a group may be only a fragment of its pathway. Arrows are two-way because the pipeline did not curate directions.

reaction | equation | compartment | EC | gene rule | PMID
4-Nitrophenyl phosphate phosphohydrolase | H2O + 4-nitrophenyl phosphate ⇌ H(+) + 4-nitrophenolate + phosphate | intracellular | 3.1.3.1, 3.1.3.2, 3.1.3.41 | Cycma_3807 or Cycma_4696 or Cycma_4699 or Cycma_4700 | -
R05548 | H2O + paraoxon ⇌ 2 H(+) + diethylphosphate + 4-nitrophenolate | intracellular | 3.1.8.1 | MetaCyc_GHDK_1392_MONOMER | -
R05486 | H2O + diethylthiophosphate ⇌ H(+) + diethylphosphate + hydrogen sulfide | intracellular | - | - | -
R05421 | H2O + parathion ⇌ 2 H(+) + diethylthiophosphate + 4-nitrophenolate | intracellular | 3.1.8.1 | MetaCyc_GHDK_1392_MONOMER | -
(S)-3-Hydroxybutanoyl-CoA hydro-lyase | H2O + crotonoyl-CoA(4-) ⇌ (S)-3-hydroxybutanoyl-CoA(4-) | intracellular | 4.2.1.-, 4.2.1.116, 4.2.1.17, 4.2.1.55 | Cycma_0446 or MetaCyc_GHDK_452_MONOMER | -
mandelate racemase | (S)-mandelate ⇌ (R)-mandelate | intracellular | 5.1.2.2 | MetaCyc_GHDK_892_MONOMER or MetaCyc_GHDK_896_MONOMER or MetaCyc_GHDK_897_MONOMER or MetaCyc_GHDK_2102_MONOMER or MetaCyc_GHDK_3764_MONOMER or MetaCyc_GHDK_3976_MONOMER or MetaCyc_GHDK_4178_MONOMER or MetaCyc_GHDK_4180_MONOMER or MetaCyc_GHDK_4181_MONOMER or MetaCyc_GHDK_4946_MONOMER | -
R07730 | 3-hydroxyanthranilate ⇌ 2-hydroxylaminobenzoate | intracellular | 5.4.99.- | - | -
R07727 | H2O + 2-hydroxylaminobenzoate + 2 NADP(+) ⇌ 2 H(+) + 2 NADPH + 2-nitrobenzoate | intracellular | 1.7.1.- | - | -

Genes: Cycma_3807, Cycma_4696, Cycma_4699, Cycma_4700, Cycma_0446, MetaCyc_GHDK_452_MONOMER, MetaCyc_GHDK_892_MONOMER, MetaCyc_GHDK_896_MONOMER, MetaCyc_GHDK_897_MONOMER, MetaCyc_GHDK_2102_MONOMER, MetaCyc_GHDK_3764_MONOMER, MetaCyc_GHDK_3976_MONOMER, MetaCyc_GHDK_4178_MONOMER, MetaCyc_GHDK_4180_MONOMER, MetaCyc_GHDK_4181_MONOMER, MetaCyc_GHDK_4946_MONOMER, MetaCyc_GHDK_1392_MONOMER